One subsystem of AGORA2 Campylobacter upsaliensis JV21, a genome-scale metabolic model of Campylobacter upsaliensis JV21, version 2.01: 11 reactions and 8 genes.

reaction | equation | compartment | EC | gene rule | PMID
3,4-Dihydroxy-2-butanone-4-phosphate synthase | D-ribulose 5-phosphate(2-) => 3,4-dihydroxy-2-butanone 4-phosphate + Formate + proton | cytosol | 4.1.99.12 | 888826.3.peg.1514 | -
riboflavin synthase | 4-(1-D-Ribitylamino)-5-aminouracil + 3,4-dihydroxy-2-butanone 4-phosphate => 6,7-Dimethyl-8-(1-D-ribityl)lumazine + 2 Water + hydrogenphosphate | cytosol | 2.5.1.9 | 888826.3.1387_8.peg | -
riboflavin synthase | 2 6,7-Dimethyl-8-(1-D-ribityl)lumazine => 4-(1-D-Ribitylamino)-5-aminouracil + Riboflavin | cytosol | 2.5.1.9 | 888826.3.569_10.peg | -
Riboflavin Kinase | ATP + Riboflavin => ADP + FMN + proton | cytosol | 2.7.1.26 | 888826.3.190_17_19.peg | -
FMN Adenylyltransferase | ATP + FMN + proton => Flavin adenine dinucleotide oxidized + Diphosphate | cytosol | 2.7.7.2 | 888826.3.190_17_19.peg | -
diaminohydroxyphosphoribosylaminopryrimidine deaminase (25drapp) | 2,5-Diamino-6-(ribosylamino)-4-(3H)-pyrimidinone 5-phosphate + Water + proton => 5-Amino-6-(5-phosphoribosylamino)uracil + Ammonium | cytosol | 3.5.4.26 | 888826.3.1180_2_5.peg | -
5-amino-6-(5-phosphoribosylamino)uracil reductase | 5-Amino-6-(5-phosphoribosylamino)uracil + proton + Nicotinamide adenine dinucleotide phosphate - reduced => 5-Amino-6-(5-phosphoribitylamino)uracil + Nicotinamide adenine dinucleotide phosphate | cytosol | 1.1.1.193 | 888826.3.1180_2_5.peg | -
pyrimidine phosphatase | 5-Amino-6-(5-phosphoribitylamino)uracil + Water => 4-(1-D-Ribitylamino)-5-aminouracil + hydrogenphosphate | cytosol | 3.1.3.- | - | -
GTP cyclohydrolase II | GTP + 3 Water => 2,5-Diamino-6-hydroxy-4-(5-phosphoribosylamino)-pyrimidine + Formate + 2 proton + Diphosphate | cytosol | 3.5.4.25 | 888826.3.1514.peg | -
diaminohydroxyphosphoribosylaminopyrimidine deaminase | 2,5-Diamino-6-hydroxy-4-(5-phosphoribosylamino)-pyrimidine + Water + proton => 5-Amino-6-(5-phosphoribosylamino)uracil + Ammonium | cytosol | 3.5.4.26 | 888826.3.peg.1180 | -
GTP diphosphokinase | ATP + GTP => AMP + Guanosine 3-diphosphate 5-triphosphate + proton | cytosol | 2.7.6.5 | 888826.3.peg.790 | -

Subsystem: Vitamin B2 metabolism